SRR22360819_bin.26 (ParkinsonLab/Chicken_microbiome): superoxide radicals degradation
Organism: an organism or community that the file does not name
3 reactions and 1 gene.

- 2 H2O2 -> 2 H2O + O2 in the cytosol. hydrogen-peroxide:hydrogen-peroxide oxidoreductase (EC 1.11.1.6, 1.11.1.21), encoded by k141_72009_10258_8564. KEGG R00009; MetaNetX MNXR96455.
- H2O2 + Methanol -> 2 H2O + Formaldehyde in the cytosol. methanol:hydrogen-peroxide oxidoreductase (EC 1.11.1.6, 1.11.1.21), encoded by k141_72009_10258_8564. KEGG R00602; MetaNetX MNXR103159.
- 4 O2 + 2 3-Hydroxyanthranilate -> 2 H2O2 + 2 H+ + 2 O2- + Cinnavalininate in the cytosol. Hydorogen-peroxide:hydrogen-peroxide oxidoreductase (EC 1.11.1.6, 1.11.1.21), encoded by k141_72009_10258_8564.